2702.484 (emmamglass/bacterialvaginosis_interactions): Selenocompound metabolism
Organism: Gardnerella vaginalis
4 reactions and 11 genes.
The model file names no subsystems; reactions are grouped by the subsystem or pathway that their identifiers have in BiGG, VMH, KEGG or MetaCyc, so a group may be only a fragment of its pathway.
Identifiers like rpe:RPE_1761 are KEGG genes, often of other species, which seem to stand in for this genome's matching genes.

reaction | equation | compartment | EC | gene rule | PMID
rxn23129_c: ATP:selenate adenylyltransferase | Selenate + ATP <-> PPi + Adenylylselenate | cytosol | 2.7.7.4 | rpe:RPE_1761 or azt:TSH58p_03810 or abq:ABAZ39_06030 or gak:X907_0578 or pmob:HG718_01310 | -
rxn16206_c: 5-methyltetrahydropteroyltri-L-glutamate:L-selenohomocysteine Se-methyltransferase | 5-Methyltetrahydropteroyltri-L-glutamate + Selenohomocysteine <-> Tetrahydropteroyltri-L-glutamate + Selenomethionine | cytosol | 2.1.1.13, 2.1.1.14 | daa:AKL17_2636 or gva:HMPREF0424_0934 | -
rxn32752_c: Hydrogen selenide:NADP+ oxidoreductase | Selenite + 3 NADPH + 4 H+ <-> 3 H2O + 3 NADP + Selenide | cytosol | 1.8.1.-, 1.8.1.9 | myv:G155_14230 or ffa:FFWV33_10370 or sfu:Sfum_3874 or gva:HMPREF0424_0054 | -
rxn16213_c: methaneselenol:NADP+ oxidoreductase | Methylselenic acid + 2 NADPH + 3 H+ <-> Methaneselenol + 2 H2O + 2 NADP | cytosol | 1.8.1.9 | myv:G155_14230 or ffa:FFWV33_10370 or sfu:Sfum_3874 or gva:HMPREF0424_0054 | -